Reactions with no subsystem in Fusobacterium nucleatum subsp. nucleatum ATCC 25586 (part 1 of 3)
Subsystem of Fusobacterium nucleatum subsp. nucleatum ATCC 25586 SEED model (ModelSEED/ProjectNotebooks), a genome-scale metabolic model of Fusobacterium nucleatum subsp. nucleatum ATCC 25586. It holds 447 reactions and 311 genes.

1. L-methionine S-oxide transport via ABC system (rxn05613)
   H2O [cytosol] + ATP [cytosol] + L-Methionine S-oxide [extracellular] → ADP [cytosol] + Phosphate [cytosol] + H+ [cytosol] + L-Methionine S-oxide [cytosol]
   Genes: peg.1234 and peg.1235 and peg.1236

2. L-methionine:oxidized-thioredoxin S-oxidoreductase (rxn06077), EC 1.8.4.13
   H2O + L-Methionine + trdox ⇌ L-Methionine S-oxide + trdrd  (cytosol)
   Genes: (peg.1379) or (peg.774)

3. Ribonucleotide reductase: GDP (rxn05233), EC 1.17.4.1
   GDP + trdrd → H2O + dGDP + trdox  (cytosol)
   Genes: peg.691 and peg.692

4. Ribonucleotide reductase: GTP (rxn05234), EC 1.17.4.2
   GTP + trdrd → H2O + dGTP + trdox  (cytosol)
   Genes: peg.897

5. DNA synthesis (rxn05294)
   0.884 dATP + 0.6692 dGTP + 0.6684 dCTP + 0.8807 TTP ⇌ 3.1023 PPi + DNA  (cytosol)
   Genes: (peg.1100 and peg.1112 and peg.1284 and peg.1333 and peg.1645 and peg.1705 and peg.1732 and peg.1880 and peg.1895 and peg.1959 and peg.212 and peg.309 and peg.589 and peg.590 and peg.594) or (peg.1100 and peg.1112 and peg.1284 and peg.1333 and peg.1645 and peg.1705 and peg.1732 and peg.1880 and peg.1895 and peg.212 and peg.309 and peg.589 and peg.590 and peg.594 and peg.867) or (peg.1100 and peg.1193 and peg.1284 and peg.1333 and peg.1645 and peg.1705 and peg.1732 and peg.1880 and peg.1895 and peg.1959 and peg.212 and peg.309 and peg.589 and peg.590 and peg.594) or (peg.1100 and peg.1193 and peg.1284 and peg.1333 and peg.1645 and peg.1705 and peg.1732 and peg.1880 and peg.1895 and peg.212 and peg.309 and peg.589 and peg.590 and peg.594 and peg.867) or (peg.1112 and peg.1168 and peg.1284 and peg.1333 and peg.1645 and peg.1705 and peg.1732 and peg.1880 and peg.1895 and peg.1959 and peg.212 and peg.309 and peg.589 and peg.590 and peg.594) or (peg.1112 and peg.1168 and peg.1284 and peg.1333 and peg.1645 and peg.1705 and peg.1732 and peg.1880 and peg.1895 and peg.212 and peg.309 and peg.589 and peg.590 and peg.594 and peg.867) or (peg.1168 and peg.1193 and peg.1284 and peg.1333 and peg.1645 and peg.1705 and peg.1732 and peg.1880 and peg.1895 and peg.1959 and peg.212 and peg.309 and peg.589 and peg.590 and peg.594) or (peg.1168 and peg.1193 and peg.1284 and peg.1333 and peg.1645 and peg.1705 and peg.1732 and peg.1880 and peg.1895 and peg.212 and peg.309 and peg.589 and peg.590 and peg.594 and peg.867)

6. Ribonucleotide reductase: ADP (rxn05231), EC 1.17.4.1
   ADP + trdrd → H2O + dADP + trdox  (cytosol)
   Genes: peg.691 and peg.692

7. guanylate kinase (GMP:dATP) (rxn09562), EC 2.7.4.8
   dATP + GMP ⇌ GDP + dADP  (cytosol)
   Genes: peg.498

8. 2'-Deoxycytidine diphosphate:oxidized-thioredoxin 2'-oxidoreductase (rxn06076), EC 1.17.4.1
   CDP + trdrd → H2O + dCDP + trdox  (cytosol)
   Genes: peg.691 and peg.692

9. Ribonucleotide reductase: ATP (rxn05232), EC 1.17.4.2
   ATP + trdrd → H2O + dATP + trdox  (cytosol)
   Genes: peg.897

10. 2'-Deoxyuridine 5'-diphosphate:oxidized-thioredoxin (rxn06075), EC 1.17.4.1
   UDP + trdrd → H2O + dUDP + trdox  (cytosol)
   Genes: peg.691 and peg.692

11. ATP:dTMP phosphotransferase (rxn01517), EC 2.7.4.4
   ATP + dUMP ⇌ ADP + dUDP  (cytosol)
   Genes: peg.117

12. Ribonucleotide reductase: UTP (rxn05236), EC 1.17.4.2
   UTP + trdrd → H2O + dUTP + trdox  (cytosol)
   Genes: peg.897

13. hydrogen peroxide reductase (thioredoxin) (rxn09296), EC 1.11.1.-
   H2O2 + trdrd → 2 H2O + trdox  (cytosol)
   Genes: peg.686

14. Ribonucleotide reductase: CTP (rxn05235), EC 1.17.4.2
   CTP + trdrd → H2O + dCTP + trdox  (cytosol)
   Genes: peg.897

15. PIt8 (rxn05313), EC 2.A.58.-.-
   Phosphate [extracellular] + 3 Na+ [extracellular] ⇌ Phosphate [cytosol] + 3 Na+ [cytosol]
   Genes: peg.862

16. dCMP aminohydrolase (rxn01217), EC 3.5.4.12
   H2O + H+ + dCMP → NH3 + dUMP  (cytosol)
   Genes: peg.381

17. (S)-Hydroxyhexanoyl-CoA hydro-lyase (rxn03250), EC 4.2.1.17
   (S)-Hydroxyhexanoyl-CoA ⇌ H2O + (2E)-Hexenoyl-CoA  (cytosol)
   Genes: peg.857

18. acyl-CoA dehydrogenase (hexanoyl-CoA) (rxn10010), EC 1.3.99.3
   NADH + H+ + (2E)-Hexenoyl-CoA → NAD + Hexanoyl-CoA  (cytosol)
   Genes: peg.41

19. FACOAL170(ISO) (rxn05252), EC 6.2.1.3
   ATP + CoA + H+ + fa11 → PPi + AMP + fa11coa  (cytosol)
   Genes: peg.1443

20. isoheptadecanoyl-1-acylglycerol-3-phosphate O-acyltransferase (rxn10214), EC 2.3.1.51
   fa11coa + 1-isoheptadecanoyl-sn-glycerol 3-phosphate → CoA + 1,2-diisoheptadecanoyl-sn-glycerol 3-phosphate  (cytosol)
   Genes: peg.1698

21. isoheptadecanoyl-phosphatidate cytidylyltransferase (rxn10220), EC 2.7.7.41
   CTP + 1,2-diisoheptadecanoyl-sn-glycerol 3-phosphate ⇌ PPi + CDP-1,2-diisoheptadecanoylglycerol  (cytosol)
   Genes: (peg.1884) or (peg.1901)

22. isoheptadecanoyl-CDPdiacylglycerol:sn-glycerol-3-phosphate 3-phosphatidyltransferase (rxn10259), EC 2.7.8.5
   Glycerol-3-phosphate + CDP-1,2-diisoheptadecanoylglycerol ⇌ CMP + Diisoheptadecanoylphosphatidylglycerophosphate  (cytosol)
   Genes: (peg.1883) or (peg.204)

23. isoheptadecanoyl-Phosphatidylglycerophosphate phosphohydrolase (rxn10265), EC 3.1.3.27
   H2O + Diisoheptadecanoylphosphatidylglycerophosphate → Phosphate + H+ + Diisoheptadecanoylphosphatidylglycerol  (cytosol)
   Genes: peg.409

24. isoheptadecanoyl-cardiolipin synthase (rxn10337)
   2 Diisoheptadecanoylphosphatidylglycerol ⇌ Glycerol + Isoheptadecanoylcardiolipin (B. subtilis)  (cytosol)
   Genes: peg.1499

25. Glycerophosphodiester phosphodiesterase (Glycerophosphoglycerol) (rxn08669), EC 3.1.4.46
   H2O + Glycerophosphoglycerol ⇌ Glycerol-3-phosphate + Glycerol  (cytosol)
   Genes: (peg.370) or (peg.387)

26. glycerol-3-phosphate acyltransferase (C14:1) (rxn08548), EC 2.3.1.15
   Glycerol-3-phosphate + Tetradecenoyl-ACP → ACP + 1-tetradec-7-enoyl-sn-glycerol 3-phosphate  (cytosol)
   Genes: peg.1113 and peg.733

27. 2-methylpropionyl-CoA:[acyl-carrier-protein] transferase (rxn05408), EC 2.3.1.0
   Isobutyryl-CoA + ACP ⇌ CoA + isobutyryl-ACP  (cytosol)
   Genes: peg.735

28. 2-methylpropionyl-ACP:malonyl-[acyl-carrier-protein] C-acyltransferase (decarboxylating) (rxn05409), EC 2.3.1.0
   H+ + Malonyl-acyl-carrierprotein- + isobutyryl-ACP → CO2 + ACP + 4-methyl-3-oxo-pentanoyl-ACP  (cytosol)
   Genes: peg.734 and peg.737

29. 2-methylbutanoyl-CoA:[acyl-carrier-protein] transferase (rxn05358), EC 2.3.1.0
   2-Methylbutyryl-CoA + ACP ⇌ CoA + 2-methylbutyryl-ACP  (cytosol)
   Genes: peg.735

30. 4-methyl-3-oxo-hexanoyl-ACP:malonyl-[acyl-carrier-protein] C-acyltransferase (decarboxylating) (rxn05359), EC 2.3.1.0
   H+ + Malonyl-acyl-carrierprotein- + 2-methylbutyryl-ACP → CO2 + ACP + 4-methyl-3-oxo-hexanoyl-ACP  (cytosol)
   Genes: peg.734 and peg.737

31. 3-methylbutanoyl-CoA:[acyl-carrier-protein] transferase (rxn05383), EC 2.3.1.0
   Isovaleryl-CoA + ACP ⇌ CoA + isovaleryl-ACP  (cytosol)
   Genes: peg.735

32. 3-methylbutanoyl-ACP:malonyl-[acyl-carrier-protein] C-acyltransferase (decarboxylating) (rxn05384), EC 2.3.1.0
   H+ + Malonyl-acyl-carrierprotein- + isovaleryl-ACP → CO2 + ACP + 5-methyl-3-oxo-hexanoyl-ACP  (cytosol)
   Genes: peg.734 and peg.737

33. 14-methyl-pentadecanoyl-ACP:[acyl-carrier-protein] transferase (rxn05456), EC 2.3.1.0
   CoA + 14-methyl-pentadecanoyl-ACP ⇌ fa6coa + ACP  (cytosol)
   Genes: peg.735

34. isohexadecanoyl-1-acylglycerol-3-phosphate O-acyltransferase (rxn10219), EC 2.3.1.51
   fa6coa + 1-isohexadecanoyl-sn-glycerol 3-phosphate → CoA + 1,2-diisohexadecanoyl-sn-glycerol 3-phosphate  (cytosol)
   Genes: peg.1698

35. isohexadecanoyl-phosphatidate cytidylyltransferase (rxn10225), EC 2.7.7.41
   CTP + 1,2-diisohexadecanoyl-sn-glycerol 3-phosphate ⇌ PPi + CDP-1,2-diisohexadecanoylglycerol  (cytosol)
   Genes: (peg.1884) or (peg.1901)

36. isohexadecanoyl-CDPdiacylglycerol:sn-glycerol-3-phosphate 3-phosphatidyltransferase (rxn10264), EC 2.7.8.5
   Glycerol-3-phosphate + CDP-1,2-diisohexadecanoylglycerol ⇌ CMP + Diisohexadecanoylphosphatidylglycerophosphate  (cytosol)
   Genes: (peg.1883) or (peg.204)

37. isohexadecanoyl-Phosphatidylglycerophosphate phosphohydrolase (rxn10270), EC 3.1.3.27
   H2O + Diisohexadecanoylphosphatidylglycerophosphate → Phosphate + H+ + Diisohexadecanoylphosphatidylglycerol  (cytosol)
   Genes: peg.409

38. isohexadecanoyl-cardiolipin synthase (rxn10342)
   2 Diisohexadecanoylphosphatidylglycerol ⇌ Glycerol + Isohexadecanoylcardiolipin (B. subtilis)  (cytosol)
   Genes: peg.1499

39. anteisoheptadecanoyl-cardiolipin synthase (rxn10338)
   2 Dianteisoheptadecanoylphosphatidylglycerol ⇌ Glycerol + Anteisoheptadecanoylcardiolipin (B. subtilis)  (cytosol)
   Genes: peg.1499

40. anteisopentadecanoyl-cardiolipin synthase (rxn10341)
   2 Dianteisopentadecanoylphosphatidylglycerol ⇌ Glycerol + Anteisopentadecanoylcardiolipin (B. subtilis)  (cytosol)
   Genes: peg.1499

41. isopentadecanoyl-cardiolipin synthase (rxn10340)
   2 Diisopentadecanoylphosphatidylglycerol ⇌ Glycerol + Isopentadecanoylcardiolipin (B. subtilis)  (cytosol)
   Genes: peg.1499

42. stearoyl-cardiolipin synthase (rxn10336)
   2 Phosphatidylglycerol dioctadecanoyl ⇌ Glycerol + Stearoylcardiolipin (B. subtilis)  (cytosol)
   Genes: peg.1499

43. isotetradecanoyl-cardiolipin synthase (rxn10339)
   2 Diisotetradecanoylphosphatidylglycerol ⇌ Glycerol + Isotetradecanoylcardiolipin (B. subtilis)  (cytosol)
   Genes: peg.1499

44. glycerol transport in/out via diffusion reversible (rxn05581)
   Glycerol [cytosol] ⇌ Glycerol [extracellular]
   Genes: peg.317

45. myristoyl-cardiolipin synthase (rxn10335)
   2 Phosphatidylglycerol ditetradecanoyl ⇌ Glycerol + Myristoylcardiolipin (B. subtilis)  (cytosol)
   Genes: peg.1499

46. palmitoyl-cardiolipin synthase (rxn10334)
   2 Phosphatidylglycerol dihexadecanoyl ⇌ Glycerol + Palmitoylcardiolipin (B. subtilis)  (cytosol)
   Genes: peg.1499

47. isohexadecanoyl-CDPdiacylglycerol-serine O-phosphatidyltransferase (rxn10231), EC 2.7.8.8
   L-Serine + CDP-1,2-diisohexadecanoylglycerol → CMP + H+ + Diisohexadecanoylphosphatidylserine  (cytosol)
   Genes: peg.1567

48. isohexadecanoyl-glycerol-3-phosphate O-acyltransferase (rxn10210), EC 2.3.1.15
   Glycerol-3-phosphate + fa6coa → CoA + 1-isohexadecanoyl-sn-glycerol 3-phosphate  (cytosol)
   Genes: peg.1113 and peg.733

49. 12-methyl-tridecanoyl-ACP:[acyl-carrier-protein] transferase (rxn05455), EC 2.3.1.0
   CoA + 12-methyl-tridecanoyl-ACP ⇌ fa1coa + ACP  (cytosol)
   Genes: peg.735

50. isotetradecanoyl-glycerol-3-phosphate O-acyltransferase (rxn10207), EC 2.3.1.15
   Glycerol-3-phosphate + fa1coa → CoA + 1-isotetradecanoyl-sn-glycerol 3-phosphate  (cytosol)
   Genes: peg.1113 and peg.733

51. isotetradecanoyl-1-acylglycerol-3-phosphate O-acyltransferase (rxn10216), EC 2.3.1.51
   fa1coa + 1-isotetradecanoyl-sn-glycerol 3-phosphate → CoA + 1,2-diisotetradecanoyl-sn-glycerol 3-phosphate  (cytosol)
   Genes: peg.1698

52. isotetradecanoyl-phosphatidate cytidylyltransferase (rxn10222), EC 2.7.7.41
   CTP + 1,2-diisotetradecanoyl-sn-glycerol 3-phosphate ⇌ PPi + CDP-1,2-diisotetradecanoylglycerol  (cytosol)
   Genes: (peg.1884) or (peg.1901)

53. isotetradecanoyl-CDPdiacylglycerol-serine O-phosphatidyltransferase (rxn10228), EC 2.7.8.8
   L-Serine + CDP-1,2-diisotetradecanoylglycerol → CMP + H+ + Diisotetradecanoylphosphatidylserine  (cytosol)
   Genes: peg.1567

54. isotetradecanoyl-CDPdiacylglycerol:sn-glycerol-3-phosphate 3-phosphatidyltransferase (rxn10261), EC 2.7.8.5
   Glycerol-3-phosphate + CDP-1,2-diisotetradecanoylglycerol ⇌ CMP + Diisotetradecanoylphosphatidylglycerophosphate  (cytosol)
   Genes: (peg.1883) or (peg.204)

55. isotetradecanoyl-Phosphatidylglycerophosphate phosphohydrolase (rxn10267), EC 3.1.3.27
   H2O + Diisotetradecanoylphosphatidylglycerophosphate → Phosphate + H+ + Diisotetradecanoylphosphatidylglycerol  (cytosol)
   Genes: peg.409

56. tetradecanoyl-ACP:[acyl-carrier-protein] transferase (rxn05457), EC 2.3.1.1
   CoA + Myristoyl-ACP ⇌ Myristoyl-CoA + ACP  (cytosol)
   Genes: peg.735

57. myristoyl-glycerol-3-phosphate O-acyltransferase (rxn10203), EC 2.3.1.15
   Glycerol-3-phosphate + Myristoyl-CoA → CoA + 1-tetradecanoyl-sn-glycerol 3-phosphate  (cytosol)
   Genes: peg.1113 and peg.733

58. 1-tetradecanoyl-sn-glycerol 3-phosphate O-acyltransferase (n-C14:0) (rxn08084), EC 2.3.1.51
   Myristoyl-ACP + 1-tetradecanoyl-sn-glycerol 3-phosphate → ACP + 1,2-ditetradecanoyl-sn-glycerol 3-phosphate  (cytosol)
   Genes: peg.1698

59. hexadecanoyl-ACP:[acyl-carrier-protein] transferase (rxn05458), EC 2.3.1.2
   CoA + hexadecanoyl-acp ⇌ Palmitoyl-CoA + ACP  (cytosol)
   Genes: peg.735

60. palmitoyl-glycerol-3-phosphate O-acyltransferase (rxn10202), EC 2.3.1.15
   Glycerol-3-phosphate + Palmitoyl-CoA → CoA + 1-hexadecanoyl-sn-glycerol 3-phosphate  (cytosol)
   Genes: peg.1113 and peg.733

61. palmitoyl-1-acylglycerol-3-phosphate O-acyltransferase (rxn10211), EC 2.3.1.51
   Palmitoyl-CoA + 1-hexadecanoyl-sn-glycerol 3-phosphate → CoA + 1,2-dihexadecanoyl-sn-glycerol 3-phosphate  (cytosol)
   Genes: peg.1698

62. CDP-diacylglycerol synthetase (n-C16:0) (rxn08309), EC 2.7.7.41
   CTP + 1,2-dihexadecanoyl-sn-glycerol 3-phosphate ⇌ PPi + CDP-1,2-dihexadecanoylglycerol  (cytosol)
   Genes: (peg.1884) or (peg.1901)

63. Phosphatidylserine syntase (n-C16:0) (rxn09208), EC 2.7.8.8
   L-Serine + CDP-1,2-dihexadecanoylglycerol → CMP + H+ + phosphatidylserine dihexadecanoyl  (cytosol)
   Genes: peg.1567

64. Phosphatidylglycerol synthase (n-C16:0) (rxn09111), EC 2.7.8.5
   Glycerol-3-phosphate + CDP-1,2-dihexadecanoylglycerol ⇌ CMP + Phosphatidylglycerophosphate dihexadecanoyl  (cytosol)
   Genes: (peg.1883) or (peg.204)

65. phosphatidylglycerol phosphate phosphatase (n-C16:0) (rxn09104), EC 3.1.3.27
   H2O + Phosphatidylglycerophosphate dihexadecanoyl → Phosphate + H+ + Phosphatidylglycerol dihexadecanoyl  (cytosol)
   Genes: peg.409

66. 1-hexadecanoyl-sn-glycerol 3-phosphate O-acyltransferase (n-C16:0) (rxn08086), EC 2.3.1.51
   Palmitoyl-ACP + 1-hexadecanoyl-sn-glycerol 3-phosphate → ACP + 1,2-dihexadecanoyl-sn-glycerol 3-phosphate  (cytosol)
   Genes: peg.1698

67. 13-methyl-tetra-decanoyl-ACP:[acyl-carrier-protein] transferase (rxn05453), EC 2.3.1.0
   CoA + 13-methyl-tetra-decanoyl-ACP ⇌ fa3coa + ACP  (cytosol)
   Genes: peg.735

68. isopentadecanoyl-1-acylglycerol-3-phosphate O-acyltransferase (rxn10217), EC 2.3.1.51
   fa3coa + 1-isopentadecanoyl-sn-glycerol 3-phosphate → CoA + 1,2-diisopentadecanoyl-sn-glycerol 3-phosphate  (cytosol)
   Genes: peg.1698

69. isopentadecanoyl-phosphatidate cytidylyltransferase (rxn10223), EC 2.7.7.41
   CTP + 1,2-diisopentadecanoyl-sn-glycerol 3-phosphate ⇌ PPi + CDP-1,2-diisopentadecanoylglycerol  (cytosol)
   Genes: (peg.1884) or (peg.1901)

70. isopentadecanoyl-CDPdiacylglycerol:sn-glycerol-3-phosphate 3-phosphatidyltransferase (rxn10262), EC 2.7.8.5
   Glycerol-3-phosphate + CDP-1,2-diisopentadecanoylglycerol ⇌ CMP + Diisopentadecanoylphosphatidylglycerophosphate  (cytosol)
   Genes: (peg.1883) or (peg.204)

71. isopentadecanoyl-Phosphatidylglycerophosphate phosphohydrolase (rxn10268), EC 3.1.3.27
   H2O + Diisopentadecanoylphosphatidylglycerophosphate → Phosphate + H+ + Diisopentadecanoylphosphatidylglycerol  (cytosol)
   Genes: peg.409

72. isopentadecanoyl-CDPdiacylglycerol-serine O-phosphatidyltransferase (rxn10229), EC 2.7.8.8
   L-Serine + CDP-1,2-diisopentadecanoylglycerol → CMP + H+ + Diisopentadecanoylphosphatidylserine  (cytosol)
   Genes: peg.1567

73. isopentadecanoyl-glycerol-3-phosphate O-acyltransferase (rxn10208), EC 2.3.1.15
   Glycerol-3-phosphate + fa3coa → CoA + 1-isopentadecanoyl-sn-glycerol 3-phosphate  (cytosol)
   Genes: peg.1113 and peg.733

74. 14-methyl-hexa-decanoyl-ACP:[acyl-carrier-protein] transferase (rxn05452), EC 2.3.1.0
   CoA + 14-methyl-hexa-decanoyl-ACP ⇌ fa12coa + ACP  (cytosol)
   Genes: peg.735

75. anteisoheptadecanoyl-1-acylglycerol-3-phosphate O-acyltransferase (rxn10215), EC 2.3.1.51
   fa12coa + 1-anteisoheptadecanoyl-sn-glycerol 3-phosphate → CoA + 1,2-dianteisoheptadecanoyl-sn-glycerol 3-phosphate  (cytosol)
   Genes: peg.1698

76. anteisoheptadecanoyl-phosphatidate cytidylyltransferase (rxn10221), EC 2.7.7.41
   CTP + 1,2-dianteisoheptadecanoyl-sn-glycerol 3-phosphate ⇌ PPi + CDP-1,2-dianteisoheptadecanoylglycerol  (cytosol)
   Genes: (peg.1884) or (peg.1901)

77. anteisoheptadecanoyl-CDPdiacylglycerol-serine O-phosphatidyltransferase (rxn10227), EC 2.7.8.8
   L-Serine + CDP-1,2-dianteisoheptadecanoylglycerol → CMP + H+ + Dianteisoheptadecanoylphosphatidylserine  (cytosol)
   Genes: peg.1567

78. anteisoheptadecanoyl-CDPdiacylglycerol:sn-glycerol-3-phosphate 3-phosphatidyltransferase (rxn10260), EC 2.7.8.5
   Glycerol-3-phosphate + CDP-1,2-dianteisoheptadecanoylglycerol ⇌ CMP + Dianteisoheptadecanoylphosphatidylglycerophosphate  (cytosol)
   Genes: (peg.1883) or (peg.204)

79. anteisoheptadecanoyl-Phosphatidylglycerophosphate phosphohydrolase (rxn10266), EC 3.1.3.27
   H2O + Dianteisoheptadecanoylphosphatidylglycerophosphate → Phosphate + H+ + Dianteisoheptadecanoylphosphatidylglycerol  (cytosol)
   Genes: peg.409

80. anteisoheptadecanoyl-glycerol-3-phosphate O-acyltransferase (rxn10206), EC 2.3.1.15
   Glycerol-3-phosphate + fa12coa → CoA + 1-anteisoheptadecanoyl-sn-glycerol 3-phosphate  (cytosol)
   Genes: peg.1113 and peg.733

81. 12-methyl-tetra-decanoyl-ACP:[acyl-carrier-protein] transferase (rxn05451), EC 2.3.1.0
   CoA + 12-methyl-tetra-decanoyl-ACP ⇌ fa4coa + ACP  (cytosol)
   Genes: peg.735

82. anteisopentadecanoyl-glycerol-3-phosphate O-acyltransferase (rxn10209), EC 2.3.1.15
   Glycerol-3-phosphate + fa4coa → CoA + 1-anteisopentadecanoyl-sn-glycerol 3-phosphate  (cytosol)
   Genes: peg.1113 and peg.733

83. anteisopentadecanoyl-1-acylglycerol-3-phosphate O-acyltransferase (rxn10218), EC 2.3.1.51
   fa4coa + 1-anteisopentadecanoyl-sn-glycerol 3-phosphate → CoA + 1,2-dianteisopentadecanoyl-sn-glycerol 3-phosphate  (cytosol)
   Genes: peg.1698

84. anteisopentadecanoyl-phosphatidate cytidylyltransferase (rxn10224), EC 2.7.7.41
   CTP + 1,2-dianteisopentadecanoyl-sn-glycerol 3-phosphate ⇌ PPi + CDP-1,2-dianteisopentadecanoylglycerol  (cytosol)
   Genes: (peg.1884) or (peg.1901)

85. anteisopentadecanoyl-CDPdiacylglycerol-serine O-phosphatidyltransferase (rxn10230), EC 2.7.8.8
   L-Serine + CDP-1,2-dianteisopentadecanoylglycerol → CMP + H+ + Dianteisopentadecanoylphosphatidylserine  (cytosol)
   Genes: peg.1567

86. anteisopentadecanoyl-CDPdiacylglycerol:sn-glycerol-3-phosphate 3-phosphatidyltransferase (rxn10263), EC 2.7.8.5
   Glycerol-3-phosphate + CDP-1,2-dianteisopentadecanoylglycerol ⇌ CMP + Dianteisopentadecanoylphosphatidylglycerophosphate  (cytosol)
   Genes: (peg.1883) or (peg.204)

87. anteisopentadecanoyl-Phosphatidylglycerophosphate phosphohydrolase (rxn10269), EC 3.1.3.27
   H2O + Dianteisopentadecanoylphosphatidylglycerophosphate → Phosphate + H+ + Dianteisopentadecanoylphosphatidylglycerol  (cytosol)
   Genes: peg.409

88. 15-methyl-hexa-decanoyl-ACP:[acyl-carrier-protein] transferase (rxn05454), EC 2.3.1.0
   CoA + 15-methyl-hexa-decanoyl-ACP ⇌ fa11coa + ACP  (cytosol)
   Genes: peg.735

89. isoheptadecanoyl-glycerol-3-phosphate O-acyltransferase (rxn10205), EC 2.3.1.15
   Glycerol-3-phosphate + fa11coa → CoA + 1-isoheptadecanoyl-sn-glycerol 3-phosphate  (cytosol)
   Genes: peg.1113 and peg.733

90. stearyl-ACP:[acyl-carrier-protein] transferase (rxn05459), EC 2.3.1.3
   CoA + Octodecanoyl-ACP ⇌ strcoa + ACP  (cytosol)
   Genes: peg.735

91. stearoyl-1-acylglycerol-3-phosphate O-acyltransferase (rxn10213), EC 2.3.1.51
   strcoa + 1-octadecanoyl-sn-glycerol 3-phosphate → CoA + 1,2-dioctadecanoyl-sn-glycerol 3-phosphate  (cytosol)
   Genes: peg.1698

92. CDP-diacylglycerol synthetase (n-C18:0) (rxn08311), EC 2.7.7.41
   CTP + 1,2-dioctadecanoyl-sn-glycerol 3-phosphate ⇌ PPi + CDP-1,2-dioctadecanoylglycerol  (cytosol)
   Genes: (peg.1884) or (peg.1901)

93. Phosphatidylglycerol synthase (n-C18:0) (rxn09113), EC 2.7.8.5
   Glycerol-3-phosphate + CDP-1,2-dioctadecanoylglycerol ⇌ CMP + Phosphatidylglycerophosphate dioctadecanoyl  (cytosol)
   Genes: (peg.1883) or (peg.204)

94. phosphatidylglycerol phosphate phosphatase (n-C18:0) (rxn09106), EC 3.1.3.27
   H2O + Phosphatidylglycerophosphate dioctadecanoyl → Phosphate + H+ + Phosphatidylglycerol dioctadecanoyl  (cytosol)
   Genes: peg.409

95. Phosphatidylserine syntase (n-C18:0) (rxn09210), EC 2.7.8.8
   L-Serine + CDP-1,2-dioctadecanoylglycerol → CMP + H+ + phosphatidylserine dioctadecanoyl  (cytosol)
   Genes: peg.1567

96. stearoyl-glycerol-3-phosphate O-acyltransferase (rxn10204), EC 2.3.1.15
   Glycerol-3-phosphate + strcoa → CoA + 1-octadecanoyl-sn-glycerol 3-phosphate  (cytosol)
   Genes: peg.1113 and peg.733

97. 1-octadecanoyl-sn-glycerol 3-phosphate O-acyltransferase (n-C18:0) (rxn08088), EC 2.3.1.51
   Octadecanoyl-ACP + 1-octadecanoyl-sn-glycerol 3-phosphate → ACP + 1,2-dioctadecanoyl-sn-glycerol 3-phosphate  (cytosol)
   Genes: peg.1698

98. [Acyl-carrier-protein] 4'-pantetheine-phosphohydrolase (rxn06022), EC 3.1.4.14
   H2O + ACP ⇌ Phosphopantetheine + apo-ACP  (cytosol)
   Genes: GAP FILLING

99. CDP-diacylglycerol synthetase (n-C14:0) (rxn08307), EC 2.7.7.41
   CTP + 1,2-ditetradecanoyl-sn-glycerol 3-phosphate ⇌ PPi + CDP-1,2-ditetradecanoylglycerol  (cytosol)
   Genes: (peg.1884) or (peg.1901)

100. Phosphatidylserine syntase (n-C14:0) (rxn09206), EC 2.7.8.8
   L-Serine + CDP-1,2-ditetradecanoylglycerol → CMP + H+ + phosphatidylserine ditetradecanoyl  (cytosol)
   Genes: peg.1567

101. Phosphatidylglycerol synthase (n-C14:0) (rxn09109), EC 2.7.8.5
   Glycerol-3-phosphate + CDP-1,2-ditetradecanoylglycerol ⇌ CMP + Phosphatidylglycerophosphate ditetradecanoyl  (cytosol)
   Genes: (peg.1883) or (peg.204)

102. phosphatidylglycerol phosphate phosphatase (n-C14:0) (rxn09102), EC 3.1.3.27
   H2O + Phosphatidylglycerophosphate ditetradecanoyl → Phosphate + H+ + Phosphatidylglycerol ditetradecanoyl  (cytosol)
   Genes: peg.409

103. myristoyl-1-acylglycerol-3-phosphate O-acyltransferase (rxn10212), EC 2.3.1.51
   Myristoyl-CoA + 1-tetradecanoyl-sn-glycerol 3-phosphate → CoA + 1,2-ditetradecanoyl-sn-glycerol 3-phosphate  (cytosol)
   Genes: peg.1698

104. 5-methyl-3-oxo-hexanoyl-ACP:NADP+ oxidoreductase (rxn05385), EC 1.1.1.0
   NADPH + H+ + 5-methyl-3-oxo-hexanoyl-ACP ⇌ NADP + 5-methyl-3-hydroxy-hexanoyl-ACP  (cytosol)
   Genes: (peg.1070) or (peg.1475) or (peg.802)

105. 5-methyl-3-hydroxy-hexanoyl-ACP hydro-lyase (rxn05386), EC 4.2.1.0
   5-methyl-3-hydroxy-hexanoyl-ACP ⇌ H2O + 5-methyl-trans-hex-2-enoyl-ACP  (cytosol)
   Genes: peg.1170

106. 5-methyl-trans-hex-2-enoyl-ACP:NAD+ oxidoreductase (A-specific) (rxn05439), EC 1.3.1.0
   NADH + H+ + 5-methyl-trans-hex-2-enoyl-ACP → NAD + 5-methyl-hexanoyl-ACP  (cytosol)
   Genes: GAP FILLING

107. 5-methyl-hexanoyl-ACP:malonyl-[acyl-carrier-protein] C-acyltransferase (decarboxylating) (rxn05388), EC 2.3.1.0
   H+ + Malonyl-acyl-carrierprotein- + 5-methyl-hexanoyl-ACP → CO2 + ACP + 7-methyl-3-oxo-octanoyl-ACP  (cytosol)
   Genes: peg.734 and peg.737

108. 7-methyl-3-oxo-octanoyl-ACP:NADP+ oxidoreductase (rxn05389), EC 1.1.1.0
   NADPH + H+ + 7-methyl-3-oxo-octanoyl-ACP ⇌ NADP + 7-methyl-3-hydroxy-octanoyl-ACP  (cytosol)
   Genes: (peg.1070) or (peg.1475) or (peg.802)

109. 7-methyl-3-hydroxy-octanoyl-ACP hydro-lyase (rxn05390), EC 4.2.1.0
   7-methyl-3-hydroxy-octanoyl-ACP ⇌ H2O + 7-methyl-trans-oct-2-enoyl-ACP  (cytosol)
   Genes: peg.1170

110. 7-methyl-trans-oct-2-enoyl-ACP:NAD+ oxidoreductase (A-specific) (rxn05440), EC 1.3.1.0
   NADH + H+ + 7-methyl-trans-oct-2-enoyl-ACP → NAD + 7-methyl-octanoyl-ACP  (cytosol)
   Genes: GAP FILLING

111. 7-methyl-octanoyl-ACP:malonyl-[acyl-carrier-protein] C-acyltransferase (decarboxylating) (rxn05392), EC 2.3.1.0
   H+ + Malonyl-acyl-carrierprotein- + 7-methyl-octanoyl-ACP → CO2 + ACP + 9-methyl-3-oxo-decanoyl-ACP  (cytosol)
   Genes: peg.734 and peg.737

112. 9-methyl-3-oxo-decanoyl-ACP:NADP+ oxidoreductase (rxn05393), EC 1.1.1.0
   NADPH + H+ + 9-methyl-3-oxo-decanoyl-ACP ⇌ NADP + 9-methyl-3-hydroxy-decanoyl-ACP  (cytosol)
   Genes: (peg.1070) or (peg.1475) or (peg.802)

113. 9-methyl-3-hydroxy-decanoyl-ACP hydro-lyase (rxn05394), EC 4.2.1.0
   9-methyl-3-hydroxy-decanoyl-ACP ⇌ H2O + 9-methyl-trans-dec-2-enoyl-ACP  (cytosol)
   Genes: peg.1170

114. 9-methyl-trans-dec-2-enoyl-ACP:NAD+ oxidoreductase (A-specific) (rxn05441), EC 1.3.1.0
   NADH + H+ + 9-methyl-trans-dec-2-enoyl-ACP → NAD + 9-methyl-decanoyl-ACP  (cytosol)
   Genes: GAP FILLING

115. 9-methyl-decanoyl-ACP:malonyl-[acyl-carrier-protein] C-acyltransferase (decarboxylating) (rxn05396), EC 2.3.1.0
   H+ + Malonyl-acyl-carrierprotein- + 9-methyl-decanoyl-ACP → CO2 + ACP + 11-methyl-3-oxo-dodecanoyl-ACP  (cytosol)
   Genes: peg.734 and peg.737

116. 11-methyl-3-oxo-dodecanoyl-ACP:NADP+ oxidoreductase (rxn05397), EC 1.1.1.0
   NADPH + H+ + 11-methyl-3-oxo-dodecanoyl-ACP ⇌ NADP + 11-methyl-3-hydroxy-dodecanoyl-ACP  (cytosol)
   Genes: (peg.1070) or (peg.1475) or (peg.802)

117. 11-methyl-3-hydroxy-dodecanoyl-ACP hydro-lyase (rxn05398), EC 4.2.1.0
   11-methyl-3-hydroxy-dodecanoyl-ACP ⇌ H2O + 11-methyl-trans-dodec-2-enoyl-ACP  (cytosol)
   Genes: peg.1170

118. 11-methyl-trans-dodec-2-enoyl-ACP:NADP+ oxidoreductase (A-specific) (rxn05399), EC 1.3.1.0
   NADPH + H+ + 11-methyl-trans-dodec-2-enoyl-ACP → NADP + 11-methyl-dodecanoyl-ACP  (cytosol)
   Genes: GAP FILLING

119. 11-methyl-dodecanoyl-ACP:malonyl-[acyl-carrier-protein] C-acyltransferase (decarboxylating) (rxn05400), EC 2.3.1.0
   H+ + Malonyl-acyl-carrierprotein- + 11-methyl-dodecanoyl-ACP → CO2 + ACP + 13-methyl-3-oxo-tetra-decanoyl-ACP  (cytosol)
   Genes: peg.734 and peg.737

120. 13-methyl-3-oxo-tetra-decanoyl-ACP:NADP+ oxidoreductase (rxn05401), EC 1.1.1.0
   NADPH + H+ + 13-methyl-3-oxo-tetra-decanoyl-ACP ⇌ NADP + 13-methyl-3-hydroxy-tetra-decanoyl-ACP  (cytosol)
   Genes: (peg.1070) or (peg.1475) or (peg.802)

121. 13-methyl-3-hydroxy-tetra-decanoyl-ACP hydro-lyase (rxn05402), EC 4.2.1.0
   13-methyl-3-hydroxy-tetra-decanoyl-ACP ⇌ H2O + 13-methyl-trans-tetra-dec-2-enoyl-ACP  (cytosol)
   Genes: peg.1170

122. 13-methyl-trans-tetra-dec-2-enoyl-ACP:NADP+ oxidoreductase (A-specific) (rxn05403), EC 1.3.1.0
   NADPH + H+ + 13-methyl-trans-tetra-dec-2-enoyl-ACP → NADP + 13-methyl-tetra-decanoyl-ACP  (cytosol)
   Genes: GAP FILLING

123. 13-methyl-tetra-decanoyl-ACP:malonyl-[acyl-carrier-protein] C-acyltransferase (decarboxylating) (rxn05404), EC 2.3.1.0
   H+ + Malonyl-acyl-carrierprotein- + 13-methyl-tetra-decanoyl-ACP → CO2 + ACP + 15-methyl-3-oxo-hexa-decanoyl-ACP  (cytosol)
   Genes: peg.734 and peg.737

124. 15-methyl-3-oxo-hexa-decanoyl-ACP:NADP+ oxidoreductase (rxn05405), EC 1.1.1.0
   NADPH + H+ + 15-methyl-3-oxo-hexa-decanoyl-ACP ⇌ NADP + 15-methyl-3-hydroxy-hexa-decanoyl-ACP  (cytosol)
   Genes: (peg.1070) or (peg.1475) or (peg.802)

125. 15-methyl-3-hydroxy-hexa-decanoyl-ACP hydro-lyase (rxn05406), EC 4.2.1.0
   15-methyl-3-hydroxy-hexa-decanoyl-ACP ⇌ H2O + 15-methyl-trans-hexa-dec-2-enoyl-ACP  (cytosol)
   Genes: peg.1170

126. 15-methyl-trans-hexa-dec-2-enoyl-ACP:NADP+ oxidoreductase (A-specific) (rxn05407), EC 1.3.1.0
   NADPH + H+ + 15-methyl-trans-hexa-dec-2-enoyl-ACP → NADP + 15-methyl-hexa-decanoyl-ACP  (cytosol)
   Genes: GAP FILLING

127. 4-methyl-3-oxo-hexanoyl-ACP:NADP+ oxidoreductase (rxn05360), EC 1.1.1.0
   NADPH + H+ + 4-methyl-3-oxo-hexanoyl-ACP ⇌ NADP + 4-methyl-3-hydroxy-hexanoyl-ACP  (cytosol)
   Genes: (peg.1070) or (peg.1475) or (peg.802)

128. 4-methyl-3-hydroxy-hexanoyl-ACP hydro-lyase (rxn05361), EC 4.2.1.0
   4-methyl-3-hydroxy-hexanoyl-ACP ⇌ H2O + 4-methyl-trans-hex-2-enoyl-ACP  (cytosol)
   Genes: peg.1170

129. 4-methyl-trans-hex-2-enoyl-ACP:NADP+ oxidoreductase (A-specific) (rxn05362), EC 1.3.1.0
   NADPH + H+ + 4-methyl-trans-hex-2-enoyl-ACP → NADP + 4-methyl-hexanoyl-ACP  (cytosol)
   Genes: GAP FILLING

130. 4-methyl-hexanoyl-ACP:malonyl-[acyl-carrier-protein] C-acyltransferase (decarboxylating) (rxn05363), EC 2.3.1.0
   H+ + Malonyl-acyl-carrierprotein- + 4-methyl-hexanoyl-ACP → CO2 + ACP + 6-methyl-3-oxo-octanoyl-ACP  (cytosol)
   Genes: peg.734 and peg.737

131. 6-methyl-3-oxo-octanoyl-ACP:NADP+ oxidoreductase (rxn05364), EC 1.1.1.0
   NADPH + H+ + 6-methyl-3-oxo-octanoyl-ACP ⇌ NADP + 6-methyl-3-hydroxy-octanoyl-ACP  (cytosol)
   Genes: (peg.1070) or (peg.1475) or (peg.802)

132. 6-methyl-3-hydroxy-octanoyl-ACP hydro-lyase (rxn05365), EC 4.2.1.0
   6-methyl-3-hydroxy-octanoyl-ACP ⇌ H2O + 6-methyl-trans-oct-2-enoyl-ACP  (cytosol)
   Genes: peg.1170

133. 6-methyl-trans-oct-2-enoyl-ACP:NADP+ oxidoreductase (A-specific) (rxn05366), EC 1.3.1.0
   NADPH + H+ + 6-methyl-trans-oct-2-enoyl-ACP → NADP + 6-methyl-octanoyl-ACP  (cytosol)
   Genes: GAP FILLING

134. 6-methyl-octanoyl-ACP:malonyl-[acyl-carrier-protein] C-acyltransferase (decarboxylating) (rxn05367), EC 2.3.1.0
   H+ + Malonyl-acyl-carrierprotein- + 6-methyl-octanoyl-ACP → CO2 + ACP + 8-methyl-3-oxo-decanoyl-ACP  (cytosol)
   Genes: peg.734 and peg.737

135. 8-methyl-3-oxo-decanoyl-ACP:NADP+ oxidoreductase (rxn05368), EC 1.1.1.0
   NADPH + H+ + 8-methyl-3-oxo-decanoyl-ACP ⇌ NADP + 8-methyl-3-hydroxy-decanoyl-ACP  (cytosol)
   Genes: (peg.1070) or (peg.1475) or (peg.802)

136. 8-methyl-3-hydroxy-decanoyl-ACP hydro-lyase (rxn05369), EC 4.2.1.0
   8-methyl-3-hydroxy-decanoyl-ACP ⇌ H2O + 8-methyl-trans-dec-2-enoyl-ACP  (cytosol)
   Genes: peg.1170

137. 8-methyl-trans-dec-2-enoyl-ACP:NADP+ oxidoreductase (A-specific) (rxn05370), EC 1.3.1.0
   NADPH + H+ + 8-methyl-trans-dec-2-enoyl-ACP → NADP + 8-methyl-decanoyl-ACP  (cytosol)
   Genes: GAP FILLING

138. 8-methyl-decanoyl-ACP:malonyl-[acyl-carrier-protein] C-acyltransferase (decarboxylating) (rxn05371), EC 2.3.1.0
   H+ + Malonyl-acyl-carrierprotein- + 8-methyl-decanoyl-ACP → CO2 + ACP + 10-methyl-3-oxo-dodecanoyl-ACP  (cytosol)
   Genes: peg.734 and peg.737

139. 10-methyl-3-oxo-dodecanoyl-ACP:NADP+ oxidoreductase (rxn05372), EC 1.1.1.0
   NADPH + H+ + 10-methyl-3-oxo-dodecanoyl-ACP ⇌ NADP + 10-methyl-3-hydroxy-dodecanoyl-ACP  (cytosol)
   Genes: (peg.1070) or (peg.1475) or (peg.802)

140. 10-methyl-3-hydroxy-dodecanoyl-ACP hydro-lyase (rxn05373), EC 4.2.1.0
   10-methyl-3-hydroxy-dodecanoyl-ACP ⇌ H2O + 10-methyl-trans-dodec-2-enoyl-ACP  (cytosol)
   Genes: peg.1170

141. 10-methyl-trans-dodec-2-enoyl-ACP:NAD+ oxidoreductase (A-specific) (rxn05436), EC 1.3.1.0
   NADH + H+ + 10-methyl-trans-dodec-2-enoyl-ACP → NAD + 10-methyl-dodecanoyl-ACP  (cytosol)
   Genes: GAP FILLING

142. 10-methyl-dodecanoyl-ACP:malonyl-[acyl-carrier-protein] C-acyltransferase (decarboxylating) (rxn05375), EC 2.3.1.0
   H+ + Malonyl-acyl-carrierprotein- + 10-methyl-dodecanoyl-ACP → CO2 + ACP + 12-methyl-3-oxo-tetra-decanoyl-ACP  (cytosol)
   Genes: peg.734 and peg.737

143. 12-methyl-3-oxo-tetra-decanoyl-ACP:NADP+ oxidoreductase (rxn05376), EC 1.1.1.0
   NADPH + H+ + 12-methyl-3-oxo-tetra-decanoyl-ACP ⇌ NADP + 12-methyl-3-hydroxy-tetra-decanoyl-ACP  (cytosol)
   Genes: (peg.1070) or (peg.1475) or (peg.802)

144. 12-methyl-3-hydroxy-tetra-decanoyl-ACP hydro-lyase (rxn05377), EC 4.2.1.0
   12-methyl-3-hydroxy-tetra-decanoyl-ACP ⇌ H2O + 12-methyl-trans-tetra-dec-2-enoyl-ACP  (cytosol)
   Genes: peg.1170

145. 12-methyl-trans-tetra-dec-2-enoyl-ACP:NADP+ oxidoreductase (A-specific) (rxn05378), EC 1.3.1.0
   NADPH + H+ + 12-methyl-trans-tetra-dec-2-enoyl-ACP → NADP + 12-methyl-tetra-decanoyl-ACP  (cytosol)
   Genes: GAP FILLING

146. 12-methyl-tetra-decanoyl-ACP:malonyl-[acyl-carrier-protein] C-acyltransferase (decarboxylating) (rxn05379), EC 2.3.1.0
   H+ + Malonyl-acyl-carrierprotein- + 12-methyl-tetra-decanoyl-ACP → CO2 + ACP + 14-methyl-3-oxo-hexa-decanoyl-ACP  (cytosol)
   Genes: peg.734 and peg.737

147. 14-methyl-3-oxo-hexa-decanoyl-ACP:NADP+ oxidoreductase (rxn05380), EC 1.1.1.0
   NADPH + H+ + 14-methyl-3-oxo-hexa-decanoyl-ACP ⇌ NADP + 14-methyl-3-hydroxy-hexa-decanoyl-ACP  (cytosol)
   Genes: (peg.1070) or (peg.1475) or (peg.802)

148. 14-methyl-3-hydroxy-hexa-decanoyl-ACP hydro-lyase (rxn05381), EC 4.2.1.0
   14-methyl-3-hydroxy-hexa-decanoyl-ACP ⇌ H2O + 14-methyl-trans-hexa-dec-2-enoyl-ACP  (cytosol)
   Genes: peg.1170

149. 14-methyl-trans-hexa-dec-2-enoyl-ACP:NAD+ oxidoreductase (A-specific) (rxn05438), EC 1.3.1.0
   NADH + H+ + 14-methyl-trans-hexa-dec-2-enoyl-ACP → NAD + 14-methyl-hexa-decanoyl-ACP  (cytosol)
   Genes: GAP FILLING